AalgeraePRA339 (maureencarey/paradigm): Lipids
Organism: an organism or community that the file does not name
12 reactions and 4 genes.
The model file names no subsystems; reactions are grouped by the subsystem or pathway that their identifiers have in BiGG, VMH, KEGG or MetaCyc, so a group may be only a fragment of its pathway.

reaction | equation | compartment | EC | gene rule | PMID
FACOAL140_ISO: Fatty acid  CoA ligase  Iso C140 | ATP + CoA + Fatty acid (Iso-C14:0) => AMP + Iso C140 CoA + Diphosphate | cytosol | - | H312_00230-t26_1-p1 or H312_00407-t26_1-p1 | -
FACOAL150_anteiso: Fatty acid  CoA ligase  anteiso C150 | ATP + CoA + Fatty acid (Anteiso-C15:0) => AMP + Anteiso C150 CoA + Diphosphate | cytosol | - | H312_00230-t26_1-p1 or H312_00407-t26_1-p1 | -
FACOAL160_ISO: Fatty acid  CoA ligase  Iso C160 | ATP + CoA + Fatty acid (iso-C16:0) => AMP + Iso C160 CoA + Diphosphate | cytosol | - | H312_00230-t26_1-p1 or H312_00407-t26_1-p1 | -
FACOAL170_ISO: Fatty acid  CoA ligase  Iso C170 | ATP + CoA + Fatty acid (Iso-C17:0) => AMP + Iso C170 CoA + Diphosphate | cytosol | - | H312_00230-t26_1-p1 or H312_00407-t26_1-p1 | -
FACOAL170_anteiso: Fatty acid  CoA ligase  anteiso C170 | ATP + CoA + Fatty acid (Anteiso-C17:0) => AMP + Anteiso C170 CoA + Diphosphate | cytosol | - | H312_00230-t26_1-p1 or H312_00407-t26_1-p1 | -
PHCYT_BS: Phosphatidate cytidylyltransferase | 0.01 1 2 diacyl sn glycerol 3 phosphate + CTP + H+ => 0.01 CDPdiacylglycerol B subtilis + Diphosphate | cytosol | - | H312_00336-t26_1-p1 | -
ACACT5r_1: Acetyl CoA C acyltransferase  decanoyl CoA | Acetyl-CoA + Decanoyl CoA => 3-Oxododecanoyl-CoA + CoA | cytosol | 2.3.1.16 | H312_02759-t26_1-p1 | -
FACOAL171_anteiso: Fatty acid  CoA ligase  anteiso C171 | ATP + CoA + Fatty acid (Anteiso-C17:1) => AMP + Anteiso C171 CoA + Diphosphate | cytosol | - | H312_00230-t26_1-p1 or H312_00407-t26_1-p1 | -
ACACT6r_1: Acetyl CoA C acyltransferase  dodecanoyl CoA | Acetyl-CoA + Dodecanoyl CoA n C120CoA => 3-Oxotetradecanoyl-CoA + CoA | cytosol | - | H312_02759-t26_1-p1 | -
FACOAL161_ISO: Fatty acid  CoA ligase  Iso C161 | ATP + CoA + Fatty acid (Iso-C16:1) => AMP + Iso C161 CoA + Diphosphate | cytosol | - | H312_00230-t26_1-p1 or H312_00407-t26_1-p1 | -
FACOAL150_ISO: Fatty acid  CoA ligase  Iso C150 | ATP + CoA + Fatty acid (Iso-C15:0) => AMP + Iso C150 CoA + Diphosphate | cytosol | - | H312_00230-t26_1-p1 or H312_00407-t26_1-p1 | -
FACOAL171_ISO: Fatty acid  CoA ligase  Iso C171 | ATP + CoA + Fatty acid (Iso-C17:1) => AMP + Iso C171 CoA + Diphosphate | cytosol | - | H312_00230-t26_1-p1 or H312_00407-t26_1-p1 | -